One subsystem of ModelinRefCondition_rib_D_c (bgoli/cbmpy-dev), a genome-scale metabolic model of an organism or community that the file does not name: 11 reactions.
The model file names no subsystems; reactions are grouped by the subsystem or pathway that their identifiers have in BiGG, VMH, KEGG or MetaCyc, so a group may be only a fragment of its pathway.

- ATP [cytosol] + H2O [cytosol] + Fe2+ [periplasm] -> ADP [cytosol] + H+ [cytosol] + Phosphate [cytosol] + Fe2+ [cytosol]. iron (II) transport via ABC system (periplasm), no gene assigned.
- ATP [cytosol] + H2O [cytosol] + Co2+ [cytosol] -> ADP [cytosol] + H+ [cytosol] + Phosphate [cytosol] + Co2+ [periplasm]. Cobalt (Co+2) ABC transporter (periplasm), no gene assigned.
- ATP [cytosol] + H2O [cytosol] + Sulfate [periplasm] -> ADP [cytosol] + H+ [cytosol] + Phosphate [cytosol] + Sulfate [cytosol]. sulfate transport via ABC system (periplasm) (EC 3.6.3.25), no gene assigned.
- H+ [periplasm] + Sodium [cytosol] <-> H+ [cytosol] + Sodium [periplasm]. sodium transport out via proton antiport (cytoplasm to periplasm), no gene assigned.
- ATP [cytosol] + H2O [cytosol] + Phosphate [periplasm] -> ADP [cytosol] + H+ [cytosol] + 2 Phosphate [cytosol]. phosphate transport via ABC system (uptake, periplasm) (EC 3.6.3.27), no gene assigned.
- H+ [periplasm] + Ammonium [periplasm] -> H+ [cytosol] + Ammonium [cytosol]. ammonia ireversible transport (periplasm), no gene assigned.
- H+ [periplasm] + Calcium [cytosol] -> H+ [cytosol] + Calcium [periplasm]. calcium (Ca+2) transport out via proton antiport (periplasm), no gene assigned.
- ATP [cytosol] + H2O [cytosol] + magnesium [periplasm] -> ADP [cytosol] + H+ [cytosol] + Phosphate [cytosol] + magnesium [cytosol]. magnesium (+2) transport in via P-type Atpase, no gene assigned.
- ATP [cytosol] + H2O [cytosol] + Molybdate [periplasm] -> ADP [cytosol] + H+ [cytosol] + Phosphate [cytosol] + Molybdate [cytosol]. molybdate transport via ABC system (periplasm) (EC 3.6.3.29), no gene assigned.
- ATP [cytosol] + H2O [cytosol] + Zinc [cytosol] -> ADP [cytosol] + H+ [cytosol] + Phosphate [cytosol] + Zinc [periplasm]. Zinc (Zn+2) ABC transporter (periplasm) (EC 3.6.3.5), no gene assigned.
- ATP [cytosol] + H2O [cytosol] + Zinc [periplasm] -> ADP [cytosol] + H+ [cytosol] + Phosphate [cytosol] + Zinc [cytosol]. zinc (Zn+2) transport via ABC system (periplasm) (EC 3.6.3.5), no gene assigned.

Subsystem: Inorganic Ion Transport and Metabolism